One subsystem of Path2Models BMID000000141932, a genome-scale metabolic model of Rhizobium fredii (strain HH103): 3 reactions and 2 genes.
The model assigns no subsystems; reactions are grouped by the KEGG pathway of their KEGG reaction, so a group may be only a fragment of its pathway. Arrows are two-way because the pipeline did not curate directions.

1. L-Valine:2-oxoglutarate aminotransferase, EC 2.6.1.42, 2.6.1.6
   3-methyl-2-oxobutanoate + L-glutamate <=> L-valine zwitterion + 2-oxoglutarate  (intracellular)
   Genes: SFHH103_00666 or SFHH103_03785
   KEGG R01214

2. L-Isoleucine:2-oxoglutarate aminotransferase, EC 2.6.1.42, 2.6.1.67
   2-oxoglutarate + L-isoleucine zwitterion <=> (S)-3-methyl-2-oxovalerate + L-glutamate  (intracellular)
   Genes: SFHH103_00666 or SFHH103_03785
   KEGG R02199

3. L-Leucine:2-oxoglutarate aminotransferase, EC 2.6.1.42, 2.6.1.6, 2.6.1.67
   4-methyl-2-oxopentanoate + L-glutamate <=> L-leucine zwitterion + 2-oxoglutarate  (intracellular)
   Genes: SFHH103_00666 or SFHH103_03785
   KEGG R01090

Genes: SFHH103_00666, SFHH103_03785

Subsystem: Glucosinolate biosynthesis